One subsystem of Male whole body metabolic reconstruction, Harvey. (Digital-Metabolic-Twin-Centre/gpuGEM), a genome-scale metabolic model of Homo sapiens: 47122 reactions and 439 genes (part 18 of 230).
The model file names no subsystems; reactions are grouped by the subsystem or pathway that their identifiers have in BiGG, VMH, KEGG or MetaCyc, so a group may be only a fragment of its pathway.

reaction | equation | compartment | EC | gene rule | PMID
Gall_DOPAt4_2_r | 2 Gall_na1 [extracellular space] + Gall_dopa [extracellular space] ⇌ 2 Gall_na1 [cytosol] + Gall_dopa [cytosol] | several | - | SLC6A2 or SLC6A3 | -
Gall_DOPAVESSEC[bpG] | Gall_h2o [cytosol] + Gall_atp [cytosol] + Gall_dopa [cytosol] → Gall_h [cytosol] + Gall_adp [cytosol] + Gall_pi [cytosol] + Gall_dopa [bpG] | several | - | SLC18A1 or SLC18A2 | -
Gall_DOPAtu[bpG] | Gall_dopa [bpG] ⇌ Gall_dopa [cytosol] | several | - | SLC22A3 or SLC22A2 or SLC22A2 or SLC22A5 | -
Gall_DOPAVESSEC[bdG] | Gall_h2o [cytosol] + Gall_atp [cytosol] + Gall_dopa [cytosol] → Gall_h [cytosol] + Gall_adp [cytosol] + Gall_pi [cytosol] + Gall_dopa [bdG] | several | - | SLC18A1 or SLC18A2 | -
Gall_DOPAtu[bdG] | Gall_dopa [bdG] ⇌ Gall_dopa [cytosol] | several | - | SLC22A3 or SLC22A2 or SLC22A2 or SLC22A5 | -
Gall_EX_dopa[bdG]_[bd] | Gall_dopa [bdG] → dopa [bd] | several | - | - | -
BileDuct_EX_dopa[bd]_[luSI] | dopa [bd] → dopa [luSI] | several | - | - | - Closed in the default model.
SI_EX_dopa[luSI]_[luLI] | dopa [luSI] → dopa [luLI] | several | - | - | -
LI_EX_dopa[luLI]_[fe] | dopa [luLI] → dopa [fe] | several | - | - | -
Colon_EX_dopa[luC]_[luLI] | dopa [luLI] → Colon_dopa [luC] | several | - | - | -
Colon_DOPAt4_2_r[luC] | 2 Colon_na1 [luC] + Colon_dopa [luC] ⇌ 2 Colon_na1 [cytosol] + Colon_dopa [cytosol] | several | - | SLC6A2 or SLC6A3 | -
Colon_DOPAtu | Colon_dopa [extracellular space] ⇌ Colon_dopa [cytosol] | several | - | SLC22A3 or SLC22A2 or SLC22A2 or SLC22A5 | -
Colon_DOPAVESSEC | Colon_h2o [cytosol] + Colon_atp [cytosol] + Colon_dopa [cytosol] → Colon_h [cytosol] + Colon_adp [cytosol] + Colon_pi [cytosol] + Colon_dopa [extracellular space] | several | - | SLC18A1 or SLC18A2 | -
Colon_DOPAt4_2_r | 2 Colon_na1 [extracellular space] + Colon_dopa [extracellular space] ⇌ 2 Colon_na1 [cytosol] + Colon_dopa [cytosol] | several | - | SLC6A2 or SLC6A3 | -
Colon_DOPAtu[bpC] | Colon_dopa [bpC] ⇌ Colon_dopa [cytosol] | several | - | SLC22A3 or SLC22A2 or SLC22A2 or SLC22A5 | -
Colon_DOPAENT4tc | Colon_h [extracellular space] + Colon_dopa [extracellular space] ⇌ Colon_h [cytosol] + Colon_dopa [cytosol] | several | - | SLC29A4 | -
Colon_DOPAt4_2_r[bpC] | 2 Colon_na1 [bpC] + Colon_dopa [bpC] ⇌ 2 Colon_na1 [cytosol] + Colon_dopa [cytosol] | several | - | SLC6A2 or SLC6A3 | -
Colon_NAt | Colon_na1 [extracellular space] ⇌ Colon_na1 [cytosol] | several | - | SLC5A3 or SLC5A1 or SLC5A5 | -
Colon_NAt5 | Colon_na1 [cytosol] + Colon_nh4 [extracellular space] ⇌ Colon_nh4 [cytosol] + Colon_na1 [extracellular space] | several | - | SLC9A1 or SLC9A3 or SLC9A2 | -
Colon_GSNt4 | Colon_na1 [extracellular space] + Colon_gsn [extracellular space] → Colon_na1 [cytosol] + Colon_gsn [cytosol] | several | - | SLC28A2 or SLC28A3 | -
Colon_GSNt | Colon_gsn [extracellular space] ⇌ Colon_gsn [cytosol] | several | - | SLC29A2 or SLC29A1 | -
Colon_GSNt2r[luC] | Colon_h [luC] + Colon_gsn [luC] ⇌ Colon_h [cytosol] + Colon_gsn [cytosol] | several | - | SLC28A3 | -
Colon_GSNt[luC] | Colon_gsn [luC] ⇌ Colon_gsn [cytosol] | several | - | SLC29A2 or SLC29A1 | -
Colon_GSNt[bpC] | Colon_gsn [bpC] ⇌ Colon_gsn [cytosol] | several | - | SLC29A2 or SLC29A1 | -
Colon_BUTt2r | Colon_h [extracellular space] + Colon_but [extracellular space] ⇌ Colon_h [cytosol] + Colon_but [cytosol] | several | - | SLC16A1 | -
Colon_r2098 | Colon_but [cytosol] + Colon_pyr [extracellular space] ⇌ Colon_pyr [cytosol] + Colon_but [extracellular space] | several | - | SLC16A1 | -
Colon_r2118 | Colon_but [cytosol] + Colon_for [extracellular space] ⇌ Colon_for [cytosol] + Colon_but [extracellular space] | several | - | SLC16A1 | -
Colon_r2122 | Colon_but [cytosol] + Colon_ppa [extracellular space] ⇌ Colon_ppa [cytosol] + Colon_but [extracellular space] | several | - | SLC16A1 | -
Colon_r2127 | Colon_but [cytosol] + Colon_lac_L [extracellular space] ⇌ Colon_lac_L [cytosol] + Colon_but [extracellular space] | several | - | SLC16A1 | -
Colon_r2130 | Colon_retn [cytosol] + Colon_but [extracellular space] ⇌ Colon_but [cytosol] + Colon_retn [extracellular space] | several | - | SLC16A1 | -
Colon_r2131 | Colon_bhb [cytosol] + Colon_but [extracellular space] ⇌ Colon_bhb [extracellular space] + Colon_but [cytosol] | several | - | SLC16A1 | -
Colon_r2100 | Colon_bhb [cytosol] + Colon_pyr [extracellular space] ⇌ Colon_pyr [cytosol] + Colon_bhb [extracellular space] | several | - | SLC16A1 | -
Colon_r2120 | Colon_bhb [cytosol] + Colon_for [extracellular space] ⇌ Colon_bhb [extracellular space] + Colon_for [cytosol] | several | - | SLC16A1 | -
Colon_r2124 | Colon_bhb [cytosol] + Colon_ppa [extracellular space] ⇌ Colon_ppa [cytosol] + Colon_bhb [extracellular space] | several | - | SLC16A1 | -
Colon_r2129 | Colon_bhb [cytosol] + Colon_lac_L [extracellular space] ⇌ Colon_bhb [extracellular space] + Colon_lac_L [cytosol] | several | - | SLC16A1 | -
Colon_r2132 | Colon_bhb [cytosol] + Colon_retn [extracellular space] ⇌ Colon_bhb [extracellular space] + Colon_retn [cytosol] | several | - | SLC16A1 | -
Colon_r2099 | Colon_retn [cytosol] + Colon_pyr [extracellular space] ⇌ Colon_pyr [cytosol] + Colon_retn [extracellular space] | several | - | SLC16A1 | -
Colon_r2095 | Colon_for [cytosol] + Colon_pyr [extracellular space] ⇌ Colon_pyr [cytosol] + Colon_for [extracellular space] | several | - | SLC16A1 | -
Colon_r2116 | Colon_ppa [cytosol] + Colon_for [extracellular space] ⇌ Colon_for [cytosol] + Colon_ppa [extracellular space] | several | - | SLC16A1 | -
Colon_FORt2m | Colon_for [mitochondrion] ⇌ Colon_for [cytosol] | several | - | - | -
Colon_FORtr | Colon_for [cytosol] ⇌ Colon_for [endoplasmic reticulum] | several | - | - | -
Colon_r2117 | Colon_for [extracellular space] + Colon_lac_L [cytosol] ⇌ Colon_for [cytosol] + Colon_lac_L [extracellular space] | several | - | SLC16A1 | -
Colon_r2119 | Colon_for [extracellular space] + Colon_retn [cytosol] ⇌ Colon_for [cytosol] + Colon_retn [extracellular space] | several | - | SLC16A1 | -
Colon_HMR_8670 | 2 Colon_cl [extracellular space] + Colon_for [cytosol] → 2 Colon_cl [cytosol] + Colon_for [extracellular space] | several | - | SLC26A6 | -
Colon_r2088[luC] | Colon_2hb [cytosol] + Colon_for [luC] ⇌ Colon_for [cytosol] + Colon_2hb [luC] | several | - | SLC16A1 | -
Colon_2HBt2[luC] | Colon_h [luC] + Colon_2hb [luC] ⇌ Colon_h [cytosol] + Colon_2hb [cytosol] | several | - | SLC16A3 or SLC16A7 or SLC16A1 | -
Colon_2HBt2[bpC] | Colon_h [bpC] + Colon_2hb [bpC] ⇌ Colon_h [cytosol] + Colon_2hb [cytosol] | several | - | SLC16A3 or SLC16A7 or SLC16A1 | -
Colon_GALt2_2 | 2 Colon_h [extracellular space] + Colon_gal [extracellular space] ⇌ 2 Colon_h [cytosol] + Colon_gal [cytosol] | several | - | SLC5A1 | -
Colon_GALt1r | Colon_gal [extracellular space] ⇌ Colon_gal [cytosol] | several | - | SLC2A8 or SLC2A1 or SLC2A3 or SLC2A2 or SLC2A10 | -
Colon_GALt4 | Colon_na1 [extracellular space] + Colon_gal [extracellular space] ⇌ Colon_na1 [cytosol] + Colon_gal [cytosol] | several | - | SLC5A2 or SLC5A9 or SLC5A10 | -
Colon_GALt1r[luC] | Colon_gal [luC] ⇌ Colon_gal [cytosol] | several | - | SLC2A8 or SLC2A1 or SLC2A3 or SLC2A2 or SLC2A10 | -
Colon_GALt1r[bpC] | Colon_gal [bpC] ⇌ Colon_gal [cytosol] | several | - | SLC2A8 or SLC2A1 or SLC2A3 or SLC2A2 or SLC2A10 | -
Colon_NCNt | 4 Colon_na1 [cytosol] + Colon_nh4 [extracellular space] + Colon_ca2 [extracellular space] ⇌ Colon_nh4 [cytosol] + 4 Colon_na1 [extracellular space] + Colon_ca2 [cytosol] | several | - | SLC24A1 or SLC24A2 | -
Colon_CAATPS | Colon_h2o [cytosol] + Colon_atp [cytosol] + Colon_ca2 [cytosol] → Colon_adp [cytosol] + Colon_pi [cytosol] + Colon_h [extracellular space] + Colon_ca2 [extracellular space] | several | - | ATP2B3 or ATP2B2 or ATP2B1 or ATP2B4 | -
Colon_METyLATthc | Colon_h [extracellular space] + Colon_arg_L [cytosol] + Colon_met_L [extracellular space] → Colon_h [cytosol] + Colon_arg_L [extracellular space] + Colon_met_L [cytosol] | several | - | (SLC3A2 and SLC7A6) or (SLC7A7 and SLC3A2) | -
Colon_L_LACt2r | Colon_h [extracellular space] + Colon_lac_L [extracellular space] ⇌ Colon_h [cytosol] + Colon_lac_L [cytosol] | several | - | SLC16A7 or SLC16A8 or SLC16A1 or SLC16A3 or BSG | -
Colon_NAt3_1 | Colon_h [extracellular space] + Colon_na1 [cytosol] ⇌ Colon_h [cytosol] + Colon_na1 [extracellular space] | several | - | SLC9A7 or SLC9A8 | -
Colon_THMDt2r | Colon_h [extracellular space] + Colon_thymd [extracellular space] ⇌ Colon_h [cytosol] + Colon_thymd [cytosol] | several | - | SLC28A3 | -
Colon_PYRt2r | Colon_h [extracellular space] + Colon_pyr [extracellular space] ⇌ Colon_h [cytosol] + Colon_pyr [cytosol] | several | - | SLC16A3 or SLC16A7 or SLC16A1 | -
Colon_PHPYRte | Colon_h [extracellular space] + Colon_phpyr [extracellular space] ⇌ Colon_h [cytosol] + Colon_phpyr [cytosol] | several | - | SLC16A1 or SLC16A7 or SLC16A3 | -
Colon_2HYOXPLCte | Colon_h [cytosol] + Colon_2hyoxplac [cytosol] ⇌ Colon_h [extracellular space] + Colon_2hyoxplac [extracellular space] | several | - | SLC16A1 | -
Colon_PHEyLATthc | Colon_h [extracellular space] + Colon_arg_L [cytosol] + Colon_phe_L [extracellular space] → Colon_h [cytosol] + Colon_arg_L [extracellular space] + Colon_phe_L [cytosol] | several | - | (SLC3A2 and SLC7A6) or (SLC7A7 and SLC3A2) | -
Colon_TRYPTAte | Colon_h [cytosol] + Colon_trypta [cytosol] ⇌ Colon_h [extracellular space] + Colon_trypta [extracellular space] | several | - | SLC29A4 | -
Colon_ACNAMt2 | Colon_h [extracellular space] + Colon_acnam [extracellular space] → Colon_h [cytosol] + Colon_acnam [cytosol] | several | - | - | -
Colon_ACNAMtn | Colon_acnam [cytosol] → Colon_acnam [nucleus] | several | - | - | -
Colon_ACNAMtr[bpC] | Colon_acnam [cytosol] → Colon_acnam [bpC] | several | - | - | -
Colon_EX_acnam[bpC]_[bp] | Colon_acnam [bpC] → acnam [bp] | several | - | - | -
Liver_EX_acnam[bpL]_[bp] | acnam [bp] → Liver_acnam [bpL] | several | - | - | -
Liver_ACNAMt2[bpL] | Liver_h [bpL] + Liver_acnam [bpL] → Liver_h [cytosol] + Liver_acnam [cytosol] | several | - | - | -
Liver_ACNAMtn | Liver_acnam [cytosol] → Liver_acnam [nucleus] | several | - | - | -
Liver_ACNAMtr | Liver_acnam [cytosol] → Liver_acnam [extracellular space] | several | - | - | -
Liver_EX_acnam(e)_[bc] | Liver_acnam [extracellular space] ⇌ acnam [bc] | several | - | - | -
Gall_EX_acnam(e)_[bc] | acnam [bc] → Gall_acnam [extracellular space] | several | - | - | -
Gall_ACNAMt2 | Gall_h [extracellular space] + Gall_acnam [extracellular space] → Gall_h [cytosol] + Gall_acnam [cytosol] | several | - | - | -
Gall_Htg | Gall_h [Golgi apparatus] ⇌ Gall_h [cytosol] | several | - | - | -
Gall_Htx | Gall_h [cytosol] ⇌ Gall_h [compartment x] | several | - | - | -
Gall_PYRt2p | Gall_h [cytosol] + Gall_pyr [cytosol] ⇌ Gall_h [compartment x] + Gall_pyr [compartment x] | several | - | SLC16A1 or SLC16A7 | -
Gall_r2516 | Gall_h [compartment x] + Gall_lac_L [compartment x] ⇌ Gall_h [cytosol] + Gall_lac_L [cytosol] | several | - | SLC16A1 | -
Gall_INSTt2r | Gall_h [extracellular space] + Gall_inost [extracellular space] ⇌ Gall_h [cytosol] + Gall_inost [cytosol] | several | - | SLC2A13 | -
Gall_Kt3g | Gall_h [Golgi apparatus] + Gall_k [cytosol] ⇌ Gall_h [cytosol] + Gall_k [Golgi apparatus] | several | - | SLC9A7 or SLC9A8 | -
Gall_NAt3_1g | Gall_na1 [cytosol] + Gall_h [Golgi apparatus] ⇌ Gall_h [cytosol] + Gall_na1 [Golgi apparatus] | several | - | SLC9A7 or SLC9A8 | -
Gall_PYRt2m | Gall_h [cytosol] + Gall_pyr [cytosol] → Gall_h [mitochondrion] + Gall_pyr [mitochondrion] | several | - | SLC16A1 | -
Gall_r1155 | Gall_h [cytosol] + Gall_2obut [cytosol] → Gall_h [mitochondrion] + Gall_2obut [mitochondrion] | several | - | SLC16A7 or SLC16A1 | -
Gall_r1454 | Gall_h [cytosol] + Gall_2obut [mitochondrion] → Gall_h [mitochondrion] + Gall_2obut [cytosol] | several | - | SLC16A7 or SLC16A1 | -
Gall_2OBUTt[bdG] | Gall_h [bdG] + Gall_2obut [bdG] ⇌ Gall_h [cytosol] + Gall_2obut [cytosol] | several | - | SLC16A7 | -
Gall_r1455 | Gall_h [cytosol] + Gall_phe_L [cytosol] → Gall_h [mitochondrion] + Gall_phe_L [mitochondrion] | several | - | - | -
Gall_HISSNAT5tc | Gall_h [cytosol] + Gall_na1 [extracellular space] + Gall_his_L [extracellular space] ⇌ Gall_h [extracellular space] + Gall_na1 [cytosol] + Gall_his_L [cytosol] | several | - | SLC38A5 | -
Gall_r2073 | Gall_h [extracellular space] + Gall_zn2 [extracellular space] → Gall_h [cytosol] + Gall_zn2 [cytosol] | several | - | SLC11A1 | -
Gall_GSNt2r | Gall_h [extracellular space] + Gall_gsn [extracellular space] ⇌ Gall_h [cytosol] + Gall_gsn [cytosol] | several | - | SLC28A3 | -
Gall_5AOPt | 2 Gall_h [cytosol] + Gall_5aop [cytosol] ⇌ 2 Gall_h [extracellular space] + Gall_5aop [extracellular space] | several | - | - | -
Gall_5AOPt2 | Gall_h [extracellular space] + Gall_5aop [extracellular space] → Gall_h [cytosol] + Gall_5aop [cytosol] | several | - | - | -
Gall_5AOPtm | Gall_5aop [cytosol] ⇌ Gall_5aop [mitochondrion] | several | - | - | -
Gall_GALt2_2 | 2 Gall_h [extracellular space] + Gall_gal [extracellular space] ⇌ 2 Gall_h [cytosol] + Gall_gal [cytosol] | several | - | SLC5A1 | -
Gall_GALt2_2[bpG] | 2 Gall_h [bpG] + Gall_gal [bpG] ⇌ 2 Gall_h [cytosol] + Gall_gal [cytosol] | several | - | SLC5A1 | -
Gall_GALt4[bpG] | Gall_na1 [bpG] + Gall_gal [bpG] ⇌ Gall_na1 [cytosol] + Gall_gal [cytosol] | several | - | SLC5A2 or SLC5A9 or SLC5A10 | -
Gall_FATP5t | Gall_na1 [cytosol] + Gall_arachd [cytosol] ⇌ Gall_na1 [extracellular space] + Gall_arachd [extracellular space] | several | - | SLC27A5 | -
Gall_ARACHDt2 | Gall_arachd [extracellular space] ⇌ Gall_arachd [cytosol] | several | - | SLC27A5 | -
Gall_r2497 | Gall_h2o [cytosol] + Gall_atp [cytosol] + Gall_arachd [cytosol] → Gall_h [cytosol] + Gall_adp [cytosol] + Gall_pi [cytosol] + Gall_arachd [compartment x] | several | - | ABCD1 | -
Gall_THMt3 | Gall_h [cytosol] + Gall_thm [extracellular space] ⇌ Gall_h [extracellular space] + Gall_thm [cytosol] | several | - | SLC19A3 or SLC19A2 | -
Gall_r2471 | Gall_h [extracellular space] + Gall_ser_L [extracellular space] → Gall_h [cytosol] + Gall_ser_L [cytosol] | several | - | SLC36A1 | -
Gall_THEXDDtm | Gall_h [cytosol] + Gall_thexdd [mitochondrion] → Gall_h [mitochondrion] + Gall_thexdd [cytosol] | several | - | UCP1 | -
Gall_THEXDDte[bdG] | Gall_h2o [cytosol] + Gall_atp [cytosol] + Gall_thexdd [cytosol] → Gall_h [cytosol] + Gall_adp [cytosol] + Gall_pi [cytosol] + Gall_thexdd [bdG] | several | - | - | -
Gall_C06314t[bdG] | Gall_h [cytosol] + Gall_C06314 [cytosol] ⇌ Gall_h [bdG] + Gall_C06314 [bdG] | several | - | - | -
Gall_EX_C06314[bdG]_[bd] | Gall_C06314 [bdG] ⇌ C06314 [bd] | several | - | - | -
BileDuct_EX_C06314[bd]_[luSI] | C06314 [bd] → C06314 [luSI] | several | - | - | - Closed in the default model.
SI_EX_C06314[luSI]_[luLI] | C06314 [luSI] → C06314 [luLI] | several | - | - | -
LI_EX_C06314[luLI]_[fe] | C06314 [luLI] → C06314 [fe] | several | - | - | -
Gall_LEULEUPEPT1tc[bdG] | Gall_h [bdG] + Gall_leuleu [bdG] → Gall_h [cytosol] + Gall_leuleu [cytosol] | several | - | SLC15A1 | -
Gall_NAHCO3_HCLt[bdG] | Gall_h [cytosol] + Gall_cl [cytosol] + Gall_hco3 [bdG] + Gall_na1 [bdG] ⇌ Gall_hco3 [cytosol] + Gall_na1 [cytosol] + Gall_h [bdG] + Gall_cl [bdG] | several | - | SLC4A8 or SLC4A10 | -
Gall_GLYt7_311_r[bdG] | 3 Gall_na1 [bdG] + Gall_cl [bdG] + Gall_gly [bdG] ⇌ 3 Gall_na1 [cytosol] + Gall_gly [cytosol] + Gall_cl [cytosol] | several | - | SLC6A5 | -
Gall_HCO3_CLt[bdG] | Gall_cl [cytosol] + Gall_hco3 [bdG] ⇌ Gall_hco3 [cytosol] + Gall_cl [bdG] | several | - | SLC4A2 or SLC4A9 or SLC4A1 or SLC4A3 or SLC4A3 | -
Gall_KCC2t[bdG] | Gall_cl [bdG] + Gall_nh4 [bdG] ⇌ Gall_nh4 [cytosol] + Gall_cl [cytosol] | several | - | SLC12A4 or SLC12A7 or SLC12A6 | -
Gall_CLCFTRte[bpG] | Gall_cl [cytosol] ⇌ Gall_cl [bpG] | several | - | CFTR | -
Gall_CLI2tex[bpG] | 2 Gall_i [cytosol] + Gall_cl [bpG] → Gall_cl [cytosol] + 2 Gall_i [bpG] | several | - | SLC26A4 | -
Gall_GLYt7_311_r[bpG] | 3 Gall_na1 [bpG] + Gall_cl [bpG] + Gall_gly [bpG] ⇌ 3 Gall_na1 [cytosol] + Gall_gly [cytosol] + Gall_cl [cytosol] | several | - | SLC6A5 | -
Gall_NKCCt[bpG] | Gall_na1 [bpG] + 2 Gall_cl [bpG] + Gall_k [bpG] ⇌ Gall_na1 [cytosol] + Gall_k [cytosol] + 2 Gall_cl [cytosol] | several | - | SLC12A1 or SLC12A2 | -
Gall_GLYt7_311_r | 3 Gall_na1 [extracellular space] + Gall_cl [extracellular space] + Gall_gly [extracellular space] ⇌ 3 Gall_na1 [cytosol] + Gall_gly [cytosol] + Gall_cl [cytosol] | several | - | SLC6A5 | -
Gall_BALAPAT1tc2[bpG] | 2 Gall_na1 [bpG] + Gall_cl [bpG] + Gall_cala [bpG] ⇌ 2 Gall_na1 [cytosol] + Gall_cl [cytosol] + Gall_cala [cytosol] | several | - | - | -
Gall_BALABETAtc2[bpG] | Gall_h [bpG] + Gall_cala [bpG] ⇌ Gall_h [cytosol] + Gall_cala [cytosol] | several | - | - | -
Gall_NAt3_1[bdG] | Gall_na1 [cytosol] + Gall_h [bdG] ⇌ Gall_h [cytosol] + Gall_na1 [bdG] | several | - | SLC9A7 or SLC9A8 | -
Gall_PIt6b[bdG] | Gall_h [bdG] + Gall_pi [bdG] ⇌ Gall_h [cytosol] + Gall_pi [cytosol] | several | - | - | -
Gall_L_LACt2r[bpG] | Gall_lac_L [bpG] + Gall_h [bpG] ⇌ Gall_h [cytosol] + Gall_lac_L [cytosol] | several | - | SLC16A7 or SLC16A8 or SLC16A1 or SLC16A3 or BSG | -
Gall_HMR_5101 | Gall_h [cytosol] + Gall_gln_L [cytosol] → Gall_h [mitochondrion] + Gall_gln_L [mitochondrion] | several | - | - | -
Gall_PHPYRte[bdG] | Gall_h [bdG] + Gall_phpyr [bdG] ⇌ Gall_h [cytosol] + Gall_phpyr [cytosol] | several | - | SLC16A1 or SLC16A7 or SLC16A3 | -
Gall_C06314t[bpG] | Gall_h [cytosol] + Gall_C06314 [cytosol] ⇌ Gall_h [bpG] + Gall_C06314 [bpG] | several | - | - | -
Gall_EX_C06314[bpG]_[bp] | Gall_C06314 [bpG] → C06314 [bp] | several | - | - | -
Liver_EX_C06314[bpL]_[bp] | C06314 [bp] → Liver_C06314 [bpL] | several | - | - | -
Liver_C06314t[bpL] | Liver_h [cytosol] + Liver_C06314 [cytosol] ⇌ Liver_h [bpL] + Liver_C06314 [bpL] | several | - | - | -
Liver_C06315t[bpL] | Liver_h [cytosol] + Liver_C06315 [cytosol] ⇌ Liver_h [bpL] + Liver_C06315 [bpL] | several | - | - | -
Liver_GALt2_2[bpL] | 2 Liver_h [bpL] + Liver_gal [bpL] ⇌ 2 Liver_h [cytosol] + Liver_gal [cytosol] | several | - | SLC5A1 | -
Liver_GALt1r | Liver_gal [extracellular space] ⇌ Liver_gal [cytosol] | several | - | SLC2A8 or SLC2A1 or SLC2A3 or SLC2A2 or SLC2A10 | -
Liver_GALt4 | Liver_na1 [extracellular space] + Liver_gal [extracellular space] ⇌ Liver_na1 [cytosol] + Liver_gal [cytosol] | several | - | SLC5A2 or SLC5A9 or SLC5A10 | -
Liver_GALt1r[bpL] | Liver_gal [bpL] ⇌ Liver_gal [cytosol] | several | - | SLC2A8 or SLC2A1 or SLC2A3 or SLC2A2 or SLC2A10 | -
Liver_FATP6t | Liver_na1 [cytosol] + Liver_adrn [cytosol] ⇌ Liver_na1 [extracellular space] + Liver_adrn [extracellular space] | several | - | SLC27A5 or SLC27A2 | -
Liver_ADRNt | Liver_adrn [extracellular space] ⇌ Liver_adrn [cytosol] | several | - | - | -
Liver_ADRNt[bpL] | Liver_adrn [bpL] ⇌ Liver_adrn [cytosol] | several | - | - | -
Liver_EX_adrn(e)_[bc] | Liver_adrn [extracellular space] ⇌ adrn [bc] | several | - | - | -
Kidney_EX_adrn(e)_[bc] | adrn [bc] → Kidney_adrn [extracellular space] | several | - | - | -
Kidney_ADRNt | Kidney_adrn [extracellular space] ⇌ Kidney_adrn [cytosol] | several | - | - | -
Kidney_FATP6t | Kidney_na1 [cytosol] + Kidney_adrn [cytosol] ⇌ Kidney_na1 [extracellular space] + Kidney_adrn [extracellular space] | several | - | SLC27A5 or SLC27A2 | -
Kidney_EX_adrn(e)_[u] | Kidney_adrn [extracellular space] → adrn [compartment u] | several | - | - | -
Kidney_ABUTt4_2_r | 2 Kidney_na1 [extracellular space] + Kidney_4abut [extracellular space] ⇌ 2 Kidney_na1 [cytosol] + Kidney_4abut [cytosol] | several | - | SLC6A1 or SLC6A11 or SLC6A13 or SLC6A12 | -
Kidney_4ABUTtm | Kidney_4abut [cytosol] ⇌ Kidney_4abut [mitochondrion] | several | - | - | -
Kidney_ABUTt2r | Kidney_h [extracellular space] + Kidney_4abut [extracellular space] ⇌ Kidney_h [cytosol] + Kidney_4abut [cytosol] | several | - | SLC36A1 | -
Kidney_ABUTt2r[bcK] | Kidney_h [bcK] + Kidney_4abut [bcK] ⇌ Kidney_h [cytosol] + Kidney_4abut [cytosol] | several | - | SLC36A1 | -
Kidney_BTNt4i | Kidney_h [cytosol] + Kidney_btn [extracellular space] → Kidney_h [extracellular space] + Kidney_btn [cytosol] | several | - | SLC19A3 | -
Kidney_BTNTe | Kidney_btn [cytosol] → Kidney_btn [extracellular space] | several | - | - | -
Kidney_EX_btn(e)_[u] | Kidney_btn [extracellular space] → btn [compartment u] | several | - | - | -
Kidney_EX_btn(e)_[bcK] | Kidney_btn [extracellular space] → Kidney_btn [bcK] | several | - | - | -
Kidney_EX_btn[bcK]_[bc] | Kidney_btn [bcK] → btn [bc] | several | - | - | -
Liver_EX_btn(e)_[bc] | Liver_btn [extracellular space] ⇌ btn [bc] | several | - | - | -
Pancreas_EX_btn(e)_[bc] | btn [bc] → Pancreas_btn [extracellular space] | several | - | - | -
Pancreas_BTNt4i | Pancreas_h [cytosol] + Pancreas_btn [extracellular space] → Pancreas_h [extracellular space] + Pancreas_btn [cytosol] | several | - | SLC19A3 | -
Pancreas_BTNt2[luP] | Pancreas_h [luP] + Pancreas_btn [luP] ⇌ Pancreas_h [cytosol] + Pancreas_btn [cytosol] | several | - | SLC16A1 | -
Pancreas_FE2tm | Pancreas_h [cytosol] + Pancreas_fe2 [cytosol] → Pancreas_h [mitochondrion] + Pancreas_fe2 [mitochondrion] | several | - | - | -
Pancreas_LYStm | Pancreas_h [mitochondrion] + Pancreas_lys_L [cytosol] ⇌ Pancreas_h [cytosol] + Pancreas_lys_L [mitochondrion] | several | - | SLC25A2 or SLC25A15 | -
Pancreas_Htg | Pancreas_h [Golgi apparatus] ⇌ Pancreas_h [cytosol] | several | - | - | -
Pancreas_Htx | Pancreas_h [cytosol] ⇌ Pancreas_h [compartment x] | several | - | - | -
Pancreas_PYRt2p | Pancreas_h [cytosol] + Pancreas_pyr [cytosol] ⇌ Pancreas_h [compartment x] + Pancreas_pyr [compartment x] | several | - | SLC16A1 or SLC16A7 | -
Pancreas_r2516 | Pancreas_h [compartment x] + Pancreas_lac_L [compartment x] ⇌ Pancreas_h [cytosol] + Pancreas_lac_L [cytosol] | several | - | SLC16A1 | -
Pancreas_INSTt2r | Pancreas_h [extracellular space] + Pancreas_inost [extracellular space] ⇌ Pancreas_h [cytosol] + Pancreas_inost [cytosol] | several | - | SLC2A13 | -
Pancreas_Kt3g | Pancreas_h [Golgi apparatus] + Pancreas_k [cytosol] ⇌ Pancreas_h [cytosol] + Pancreas_k [Golgi apparatus] | several | - | SLC9A7 or SLC9A8 | -
Pancreas_NAHCO3_HCLt | Pancreas_h [cytosol] + Pancreas_hco3 [extracellular space] + Pancreas_na1 [extracellular space] + Pancreas_cl [cytosol] ⇌ Pancreas_h [extracellular space] + Pancreas_hco3 [cytosol] + Pancreas_na1 [cytosol] + Pancreas_cl [extracellular space] | several | - | SLC4A8 or SLC4A10 | -
Pancreas_GLYt7_211_r | 2 Pancreas_na1 [extracellular space] + Pancreas_gly [extracellular space] + Pancreas_cl [extracellular space] ⇌ 2 Pancreas_na1 [cytosol] + Pancreas_gly [cytosol] + Pancreas_cl [cytosol] | several | - | SLC6A9 or SLC6A9 | -
Pancreas_HCO3_CLt | Pancreas_hco3 [extracellular space] + Pancreas_cl [cytosol] ⇌ Pancreas_hco3 [cytosol] + Pancreas_cl [extracellular space] | several | - | SLC4A2 or SLC4A9 or SLC4A1 or SLC4A3 or SLC4A3 | -
Pancreas_NKCCt | Pancreas_na1 [extracellular space] + Pancreas_k [extracellular space] + 2 Pancreas_cl [extracellular space] ⇌ Pancreas_na1 [cytosol] + Pancreas_k [cytosol] + 2 Pancreas_cl [cytosol] | several | - | SLC12A1 or SLC12A2 | -
Pancreas_GLYt7_311_r | 3 Pancreas_na1 [extracellular space] + Pancreas_gly [extracellular space] + Pancreas_cl [extracellular space] ⇌ 3 Pancreas_na1 [cytosol] + Pancreas_gly [cytosol] + Pancreas_cl [cytosol] | several | - | SLC6A5 | -
Pancreas_BETBGTtc | Pancreas_na1 [extracellular space] + Pancreas_cl [extracellular space] + Pancreas_glyb [extracellular space] ⇌ Pancreas_na1 [cytosol] + Pancreas_glyb [cytosol] + Pancreas_cl [cytosol] | several | - | SLC6A12 | -
Pancreas_LCYSTt | 2 Pancreas_na1 [extracellular space] + Pancreas_cl [extracellular space] + Pancreas_Lcyst [extracellular space] ⇌ Pancreas_Lcyst [cytosol] + 2 Pancreas_na1 [cytosol] + Pancreas_cl [cytosol] | several | - | - | -
Pancreas_LCYSTt[luP] | 2 Pancreas_na1 [luP] + Pancreas_cl [luP] + Pancreas_Lcyst [luP] ⇌ Pancreas_Lcyst [cytosol] + 2 Pancreas_na1 [cytosol] + Pancreas_cl [cytosol] | several | - | - | -
Pancreas_BETBGTtc[luP] | Pancreas_na1 [luP] + Pancreas_cl [luP] + Pancreas_glyb [luP] ⇌ Pancreas_na1 [cytosol] + Pancreas_glyb [cytosol] + Pancreas_cl [cytosol] | several | - | SLC6A12 | -
Pancreas_KCC2t[luP] | Pancreas_cl [luP] + Pancreas_nh4 [luP] ⇌ Pancreas_nh4 [cytosol] + Pancreas_cl [cytosol] | several | - | SLC12A4 or SLC12A7 or SLC12A6 | -
Pancreas_CLCFTRte[bpP] | Pancreas_cl [cytosol] ⇌ Pancreas_cl [bpP] | several | - | CFTR | -
Pancreas_NKCCt[bpP] | Pancreas_na1 [bpP] + 2 Pancreas_cl [bpP] + Pancreas_k [bpP] ⇌ Pancreas_na1 [cytosol] + Pancreas_k [cytosol] + 2 Pancreas_cl [cytosol] | several | - | SLC12A1 or SLC12A2 | -
Pancreas_CLCFTRte | Pancreas_cl [cytosol] ⇌ Pancreas_cl [extracellular space] | several | - | CFTR | -
Pancreas_r1540 | Pancreas_na1 [extracellular space] + Pancreas_cl [extracellular space] + Pancreas_taur [extracellular space] → Pancreas_na1 [cytosol] + Pancreas_cl [cytosol] + Pancreas_taur [cytosol] | several | - | SLC6A6 | -
Pancreas_GABABGTtc[bpP] | Pancreas_na1 [bpP] + Pancreas_cl [bpP] + Pancreas_4abut [bpP] ⇌ Pancreas_na1 [cytosol] + Pancreas_4abut [cytosol] + Pancreas_cl [cytosol] | several | - | SLC6A12 | -
Pancreas_ABUTt4_2_r[bpP] | 2 Pancreas_na1 [bpP] + Pancreas_4abut [bpP] ⇌ 2 Pancreas_na1 [cytosol] + Pancreas_4abut [cytosol] | several | - | SLC6A1 or SLC6A11 or SLC6A13 or SLC6A12 | -
Pancreas_FATP1t | Pancreas_na1 [cytosol] + Pancreas_hdca [cytosol] ⇌ Pancreas_na1 [extracellular space] + Pancreas_hdca [extracellular space] | several | - | SLC27A1 or SLC27A4 or SLC27A1 or SLC27A3 | -
Pancreas_PALFATPtc | Pancreas_atp [cytosol] + Pancreas_coa [cytosol] + Pancreas_hdca [extracellular space] → Pancreas_amp [cytosol] + Pancreas_ppi [cytosol] + Pancreas_pmtcoa [cytosol] | several | - | SLC27A4 | -
Pancreas_r0812 | Pancreas_atp [cytosol] + Pancreas_amp [compartment x] ⇌ Pancreas_amp [cytosol] + Pancreas_atp [compartment x] | several | - | SLC25A17 | -
Pancreas_r1017[bpP] | Pancreas_h2o [compartment x] + Pancreas_atp [compartment x] + Pancreas_tchola [compartment x] → Pancreas_h [compartment x] + Pancreas_adp [compartment x] + Pancreas_pi [compartment x] + Pancreas_tchola [bpP] | several | - | - | -
Pancreas_PItx | Pancreas_pi [cytosol] ⇌ Pancreas_pi [compartment x] | several | - | - | -
Pancreas_EX_tchola[bpP]_[bp] | Pancreas_tchola [bpP] → tchola [bp] | several | - | - | -
Liver_EX_tchola[bpL]_[bp] | tchola [bp] → Liver_tchola [bpL] | several | - | - | -
Liver_TCHOLAte[bpL] | Liver_tchola [bpL] ⇌ Liver_tchola [cytosol] | several | - | - | -
Liver_TCHOLAt | Liver_hco3 [cytosol] + Liver_tchola [extracellular space] ⇌ Liver_hco3 [extracellular space] + Liver_tchola [cytosol] | several | - | SLCO4A1 or SLCO1A2 or SLCO1B3 or SLCO1B1 | -
Liver_BILGLCURt | Liver_hco3 [cytosol] + Liver_bilglcur [extracellular space] ⇌ Liver_hco3 [extracellular space] + Liver_bilglcur [cytosol] | several | - | SLCO1B1 or SLCO1B3 | -
Liver_BILGLCURtr | Liver_bilglcur [cytosol] ⇌ Liver_bilglcur [endoplasmic reticulum] | several | - | - | -
Liver_r2202 | Liver_hco3 [cytosol] + Liver_bilglcur [extracellular space] + Liver_gthrd [cytosol] ⇌ Liver_hco3 [extracellular space] + Liver_bilglcur [cytosol] + Liver_gthrd [extracellular space] | several | - | SLCO1B1 | -
Liver_r2353 | Liver_bilglcur [extracellular space] ⇌ Liver_bilglcur [cytosol] | several | - | SLC22A10 | -
Liver_r2353[bdL] | Liver_bilglcur [bdL] ⇌ Liver_bilglcur [cytosol] | several | - | SLC22A10 | -
Liver_r2353[bpL] | Liver_bilglcur [bpL] ⇌ Liver_bilglcur [cytosol] | several | - | SLC22A10 | -
Liver_r2139 | Liver_hco3 [cytosol] + Liver_cholate [extracellular space] + Liver_gthrd [cytosol] ⇌ Liver_hco3 [extracellular space] + Liver_cholate [cytosol] + Liver_gthrd [extracellular space] | several | - | SLCO1A2 | -
Liver_CHOLATEt | Liver_hco3 [cytosol] + Liver_cholate [extracellular space] ⇌ Liver_hco3 [extracellular space] + Liver_cholate [cytosol] | several | - | SLCO1A2 or SLCO1B1 | -
Liver_CHOLATEt3 | Liver_h2o [cytosol] + Liver_atp [cytosol] + Liver_cholate [cytosol] → Liver_h [cytosol] + Liver_adp [cytosol] + Liver_pi [cytosol] + Liver_cholate [extracellular space] | several | - | ABCC3 or ABCB11 or ABCC3 or ABCC3 | -
Liver_r2152 | Liver_hco3 [cytosol] + Liver_cholate [extracellular space] + Liver_HC02200 [cytosol] → Liver_hco3 [extracellular space] + Liver_cholate [cytosol] + Liver_HC02200 [extracellular space] | several | - | SLCO1A2 | -
Liver_r2483 | Liver_hco3 [extracellular space] + Liver_hista [cytosol] + Liver_HC02200 [extracellular space] → Liver_hco3 [cytosol] + Liver_hista [extracellular space] + Liver_HC02200 [cytosol] | several | - | SLCO1A2 | -
Liver_r1532 | Liver_h2o [cytosol] + Liver_atp [cytosol] + Liver_HC02200 [cytosol] → Liver_h [cytosol] + Liver_adp [cytosol] + Liver_pi [cytosol] + Liver_HC02200 [extracellular space] | several | - | ABCC5 | -
Liver_r2486 | Liver_hco3 [extracellular space] + Liver_nrpphr [cytosol] + Liver_HC02200 [extracellular space] → Liver_hco3 [cytosol] + Liver_nrpphr [extracellular space] + Liver_HC02200 [cytosol] | several | - | SLCO1A2 | -
Liver_r2155 | Liver_hco3 [cytosol] + Liver_gchola [extracellular space] + Liver_HC02200 [cytosol] → Liver_hco3 [extracellular space] + Liver_gchola [cytosol] + Liver_HC02200 [extracellular space] | several | - | SLCO1A2 | -
Liver_r2489 | Liver_hco3 [extracellular space] + Liver_srtn [cytosol] + Liver_HC02200 [extracellular space] → Liver_hco3 [cytosol] + Liver_srtn [extracellular space] + Liver_HC02200 [cytosol] | several | - | SLCO1A2 | -
Liver_r2158 | Liver_hco3 [cytosol] + Liver_C02528 [extracellular space] + Liver_HC02200 [cytosol] → Liver_hco3 [extracellular space] + Liver_C02528 [cytosol] + Liver_HC02200 [extracellular space] | several | - | SLCO1A2 | -
Liver_r2492 | Liver_hco3 [extracellular space] + Liver_ach [cytosol] + Liver_HC02200 [extracellular space] → Liver_hco3 [cytosol] + Liver_ach [extracellular space] + Liver_HC02200 [cytosol] | several | - | SLCO1A2 | -
Liver_r2161 | Liver_hco3 [cytosol] + Liver_tchola [extracellular space] + Liver_HC02200 [cytosol] → Liver_hco3 [extracellular space] + Liver_tchola [cytosol] + Liver_HC02200 [extracellular space] | several | - | SLCO1A2 | -
Liver_r2495 | Liver_hco3 [extracellular space] + Liver_dopa [cytosol] + Liver_HC02200 [extracellular space] → Liver_hco3 [cytosol] + Liver_dopa [extracellular space] + Liver_HC02200 [cytosol] | several | - | SLCO1A2 | -
Liver_r2164 | Liver_hco3 [cytosol] + Liver_tdchola [extracellular space] + Liver_HC02200 [cytosol] → Liver_hco3 [extracellular space] + Liver_tdchola [cytosol] + Liver_HC02200 [extracellular space] | several | - | SLCO1A2 | -
Liver_EX_HC02200(e)_[bc] | Liver_HC02200 [extracellular space] ⇌ HC02200 [bc] | several | - | - | -
Kidney_EX_HC02200(e)_[bc] | HC02200 [bc] → Kidney_HC02200 [extracellular space] | several | - | - | -
Kidney_r2483 | Kidney_hco3 [extracellular space] + Kidney_hista [cytosol] + Kidney_HC02200 [extracellular space] → Kidney_hco3 [cytosol] + Kidney_hista [extracellular space] + Kidney_HC02200 [cytosol] | several | - | SLCO1A2 | -
Kidney_r2152 | Kidney_hco3 [cytosol] + Kidney_cholate [extracellular space] + Kidney_HC02200 [cytosol] → Kidney_hco3 [extracellular space] + Kidney_cholate [cytosol] + Kidney_HC02200 [extracellular space] | several | - | SLCO1A2 | -
Kidney_r2495 | Kidney_hco3 [extracellular space] + Kidney_dopa [cytosol] + Kidney_HC02200 [extracellular space] → Kidney_hco3 [cytosol] + Kidney_dopa [extracellular space] + Kidney_HC02200 [cytosol] | several | - | SLCO1A2 | -
Kidney_r2191 | Kidney_hco3 [cytosol] + Kidney_HC02220 [extracellular space] + Kidney_HC02200 [cytosol] → Kidney_hco3 [extracellular space] + Kidney_HC02220 [cytosol] + Kidney_HC02200 [extracellular space] | several | - | SLCO1A2 | -
Kidney_EX_HC02200(e)_[bcK] | Kidney_HC02200 [extracellular space] → Kidney_HC02200 [bcK] | several | - | - | -
Kidney_EX_HC02200[bcK]_[bc] | Kidney_HC02200 [bcK] → HC02200 [bc] | several | - | - | -
Lung_EX_HC02200(e)_[bc] | Lung_HC02200 [extracellular space] ⇌ HC02200 [bc] | several | - | - | -
Heart_EX_HC02200(e)_[bc] | Heart_HC02200 [extracellular space] ⇌ HC02200 [bc] | several | - | - | -
Thyroidgland_EX_HC02200(e)_[bc] | Thyroidgland_HC02200 [extracellular space] ⇌ HC02200 [bc] | several | - | - | -
Testis_EX_HC02200(e)_[bc] | Testis_HC02200 [extracellular space] ⇌ HC02200 [bc] | several | - | - | -
Pancreas_EX_HC02200(e)_[bc] | HC02200 [bc] → Pancreas_HC02200 [extracellular space] | several | - | - | -
Pancreas_r2489 | Pancreas_hco3 [extracellular space] + Pancreas_srtn [cytosol] + Pancreas_HC02200 [extracellular space] → Pancreas_hco3 [cytosol] + Pancreas_srtn [extracellular space] + Pancreas_HC02200 [cytosol] | several | - | SLCO1A2 | -
Pancreas_r2152 | Pancreas_hco3 [cytosol] + Pancreas_cholate [extracellular space] + Pancreas_HC02200 [cytosol] → Pancreas_hco3 [extracellular space] + Pancreas_cholate [cytosol] + Pancreas_HC02200 [extracellular space] | several | - | SLCO1A2 | -
Pancreas_CHOLATEt | Pancreas_hco3 [cytosol] + Pancreas_cholate [extracellular space] ⇌ Pancreas_hco3 [extracellular space] + Pancreas_cholate [cytosol] | several | - | SLCO1A2 or SLCO1B1 | -
Pancreas_CHOLATEt3 | Pancreas_h2o [cytosol] + Pancreas_atp [cytosol] + Pancreas_cholate [cytosol] → Pancreas_h [cytosol] + Pancreas_adp [cytosol] + Pancreas_pi [cytosol] + Pancreas_cholate [extracellular space] | several | - | ABCC3 or ABCB11 or ABCC3 or ABCC3 | -
Pancreas_r2139 | Pancreas_hco3 [cytosol] + Pancreas_cholate [extracellular space] + Pancreas_gthrd [cytosol] ⇌ Pancreas_hco3 [extracellular space] + Pancreas_cholate [cytosol] + Pancreas_gthrd [extracellular space] | several | - | SLCO1A2 | -
Pancreas_CHOLATEt3[bpP] | Pancreas_h2o [cytosol] + Pancreas_atp [cytosol] + Pancreas_cholate [cytosol] → Pancreas_h [cytosol] + Pancreas_adp [cytosol] + Pancreas_pi [cytosol] + Pancreas_cholate [bpP] | several | - | ABCC3 or ABCB11 or ABCC3 or ABCC3 | -
Pancreas_EX_cholate[bpP]_[bp] | Pancreas_cholate [bpP] → cholate [bp] | several | - | - | -
Liver_EX_cholate[bpL]_[bp] | cholate [bp] → Liver_cholate [bpL] | several | - | - | -
Liver_CHOLATEt[bpL] | Liver_hco3 [cytosol] + Liver_cholate [bpL] ⇌ Liver_cholate [cytosol] + Liver_hco3 [bpL] | several | - | SLCO1A2 or SLCO1B1 | -
Liver_r0970 | Liver_cholate [cytosol] ⇌ Liver_cholate [endoplasmic reticulum] | several | - | - | -
Liver_CHOLATEt[bdL] | Liver_hco3 [cytosol] + Liver_cholate [bdL] ⇌ Liver_cholate [cytosol] + Liver_hco3 [bdL] | several | - | SLCO1A2 or SLCO1B1 | -
Liver_3HCO3_NAt[bdL] | 3 Liver_hco3 [bdL] + Liver_na1 [bdL] ⇌ 3 Liver_hco3 [cytosol] + Liver_na1 [cytosol] | several | - | SLC4A5 or SLC4A4 or SLC4A5 or SLC4A5 or SLC4A5 | -
Liver_BILIRUBt2 | Liver_hco3 [cytosol] + Liver_bilirub [extracellular space] ⇌ Liver_hco3 [extracellular space] + Liver_bilirub [cytosol] | several | - | SLCO1B1 | -
Liver_BILIRUBtr | Liver_bilirub [cytosol] ⇌ Liver_bilirub [endoplasmic reticulum] | several | - | - | -
Liver_r0960 | Liver_na1 [cytosol] + Liver_bilirub [cytosol] ⇌ Liver_bilirub [endoplasmic reticulum] + Liver_na1 [endoplasmic reticulum] | several | - | CP | -
Liver_r2506 | Liver_pi [cytosol] + Liver_na1 [cytosol] ⇌ Liver_pi [endoplasmic reticulum] + Liver_na1 [endoplasmic reticulum] | several | - | - | -
Liver_r2473 | Liver_pi [endoplasmic reticulum] + Liver_g6p [cytosol] → Liver_pi [cytosol] + Liver_g6p [endoplasmic reticulum] | several | - | SLC37A4 | -
Liver_G6Pter | Liver_g6p [cytosol] ⇌ Liver_g6p [endoplasmic reticulum] | several | - | SLC37A4 | -
Liver_MALtm | Liver_pi [mitochondrion] + Liver_mal_L [cytosol] ⇌ Liver_pi [cytosol] + Liver_mal_L [mitochondrion] | several | - | SLC25A10 | -
Liver_MALSO3tm | Liver_so3 [mitochondrion] + Liver_mal_L [cytosol] ⇌ Liver_so3 [cytosol] + Liver_mal_L [mitochondrion] | several | - | SLC25A10 | -
Liver_MALSO4tm | Liver_mal_L [cytosol] + Liver_so4 [mitochondrion] ⇌ Liver_mal_L [mitochondrion] + Liver_so4 [cytosol] | several | - | SLC25A10 | -
Liver_r0822 | Liver_fum [cytosol] + Liver_mal_L [mitochondrion] ⇌ Liver_mal_L [cytosol] + Liver_fum [mitochondrion] | several | - | SLC25A10 | -
Liver_r0821 | Liver_fum [cytosol] + Liver_succ [mitochondrion] ⇌ Liver_succ [cytosol] + Liver_fum [mitochondrion] | several | - | SLC25A10 | -
Liver_SUCCt2m | Liver_pi [mitochondrion] + Liver_succ [cytosol] ⇌ Liver_pi [cytosol] + Liver_succ [mitochondrion] | several | - | SLC25A10 | -
Liver_PItx | Liver_pi [cytosol] ⇌ Liver_pi [compartment x] | several | - | - | -
Liver_r0834 | Liver_pi [mitochondrion] + Liver_HC00319 [cytosol] ⇌ Liver_pi [cytosol] + Liver_HC00319 [mitochondrion] | several | - | SLC25A10 | -
Liver_r0835 | Liver_so4 [mitochondrion] + Liver_HC00319 [cytosol] ⇌ Liver_so4 [cytosol] + Liver_HC00319 [mitochondrion] | several | - | SLC25A10 | -
Liver_r0836 | Liver_so3 [mitochondrion] + Liver_HC00319 [cytosol] ⇌ Liver_so3 [cytosol] + Liver_HC00319 [mitochondrion] | several | - | SLC25A10 | -
Liver_r0830 | Liver_so3 [mitochondrion] + Liver_succ [cytosol] ⇌ Liver_so3 [cytosol] + Liver_succ [mitochondrion] | several | - | SLC25A10 | -
Liver_HMR_3951 | Liver_na1 [cytosol] + Liver_so3 [cytosol] ⇌ Liver_na1 [extracellular space] + Liver_so3 [extracellular space] | several | - | - | -
Liver_CYTDt4 | Liver_na1 [extracellular space] + Liver_cytd [extracellular space] → Liver_na1 [cytosol] + Liver_cytd [cytosol] | several | - | SLC28A1 or SLC28A1 or SLC28A3 | -
Liver_CYTDt | Liver_cytd [extracellular space] ⇌ Liver_cytd [cytosol] | several | - | SLC29A2 or SLC29A1 | -
Liver_CYTDt2r | Liver_h [extracellular space] + Liver_cytd [extracellular space] ⇌ Liver_h [cytosol] + Liver_cytd [cytosol] | several | - | SLC28A3 | -
Liver_CYTDt[bpL] | Liver_cytd [bpL] ⇌ Liver_cytd [cytosol] | several | - | SLC29A2 or SLC29A1 | -
Liver_r2382 | Liver_h [cytosol] + Liver_cit [cytosol] + Liver_succ [mitochondrion] → Liver_h [mitochondrion] + Liver_cit [mitochondrion] + Liver_succ [cytosol] | several | - | SLC25A1 | -
Liver_r0829 | Liver_succ [cytosol] + Liver_so4 [mitochondrion] ⇌ Liver_so4 [cytosol] + Liver_succ [mitochondrion] | several | - | SLC25A10 | -

Subsystem: Transport